One subsystem of AGORA2 Helicobacter pylori Hp M2, a genome-scale metabolic model of Helicobacter pylori Hp M2, version 2.01: 11 reactions and 19 genes.
Reactions are grouped by the subsystem they have in other AGORA2 strains.

reaction | equation | compartment | EC | gene rule | PMID
Amide hydrolase | Amide + H2O ⇌ R total + Ammonium | cytoplasm | - | AYS02_RS04395 | -
cyclic 2,3-diphosphoglycerate synthase | 2,3-bisphosphonato-D-glycerate(5-) + ATP + H+ ⇌ ADP + Cyclic 2,3-bisphospho-D-glycerate + phosphate | cytoplasm | - | AYS02_RS02375 | -
D-Glyceraldehyde 3-phosphate phosphatase | L-arginine + Glyceraldehyde 3-phosphate ⇌ H+ + L-N2-(2-Carboxyethyl)arginine + phosphate | cytoplasm | - | WP_000346452.1 or AYS02_RS03865 | -
Carboxylic Acid Dissociation | CO2 + H2O ⇌ H+ + Bicarbonate | cytoplasm | 4.2.1.1 | AYS02_RS00310 or WP_001879301.1 or AYS02_RS06085 or WP_001879025.1 or WP_000650235.1 | -
S-Adenosyl-L-Methionine:tRNA Guanine N7-Methyltransferase; | tRNA-Containing-N7-Methylguanine + S-Adenosyl-L-homocysteine + H+ ⇌ tRNA-Guanine + S-Adenosyl-L-methionine | cytoplasm | 2.1.1.33 | WP_000278652.1 or WP_001911065.1 | -
Aminoacyl-tRNA Aminoacylhydrolase | N-Substituted-Aminoacyl-tRNA + H2O → N-Substituted-Amino-Acid + tRNA | cytoplasm | 3.1.1.29 | AYS02_RS03100 | -
alcohol:NAD+ oxidoreductase | 2-Hydroxymethylnaphthalene + NAD+ ⇌ 2-Naphthaldehyde + H+ + NADH | cytoplasm | - | AYS02_RS02625 or AYS02_RS07180 | -
alcohol:NAD+ oxidoreductase | 1-Hydroxymethylnaphthalene + NAD+ ⇌ 1-Naphthaldehyde + H+ + NADH | cytoplasm | - | AYS02_RS07180 or AYS02_RS02625 | -
primary_alcohol:NAD+ oxidoreductase | Primary alcohol + NAD+ ⇌ Aldehyde + H+ + NADH | cytoplasm | - | AYS02_RS07180 or AYS02_RS02625 | -
Peroxidase (Multiple Substrates) | Hydrogen peroxide + methanol → formaldehyde + 2 H2O | cytoplasm | 1.11.1.21, 1.11.1.6, 1.11.1.7 | WP_000719599.1 or AYS02_RS02535 or AYS02_RS04975 or WP_000247319.1 or WP_000961638.1 | -
Secondary_alcohol:NAD+ oxidoreductase | Secondary alcohol + NAD+ ⇌ H+ + Ketone + NADH | cytoplasm | - | AYS02_RS02625 or AYS02_RS07180 | -

Subsystem: Miscellaneous